Gut microbiome atlas model msp_0053: Reactions with no subsystem (part 3 of 3)
Organism: [Eubacterium] siraeum (metagenomic species pangenome msp_0053)
496 reactions.

- NADPH + H+ + 3-Oxooctadecanoyl-[acyl-carrier protein] -> NADP + R-3-Hydroxyoctadecanoyl-acyl-carrierprotein- in the cytosol. 3-oxoacyl-[acyl-carrier-protein] reductase (n-C18:0) (EC 1.1.1.100), no gene assigned.
- NADPH + H+ + 3-oxo-cis-vacc-11-enoyl-[acyl-carrier protein] -> NADP + (R)-3-hydroxy-cis-vacc-11-enoyl-[acyl-carrier protein] in the cytosol. 3-oxoacyl-[acyl-carrier-protein] reductase (n-C18:1) (EC 1.1.1.100), no gene assigned.
- NADPH + H+ + Acetoacetyl-ACP -> NADP + (R)-3-Hydroxyacyl-[acyl-carrier protein] in the cytosol. 3-oxoacyl-[acyl-carrier-protein] reductase (n-C4:0) (EC 1.1.1.100), no gene assigned.
- H2O + Arbutin-6P -> D-glucose-6-phosphate + Quinol in the cytosol. Arbutin 6-phosphate glucohydrolase (EC 3.2.1.86), no gene assigned.
- H2O + NAD + AIR -> NADH + 2 Formate + 4 H+ + 4-Amino-5-phosphomethyl-2-methylpyrimidine in the cytosol. 4-amino-2-methyl-5-phosphomethylpyrimidine synthetase, no gene assigned.
- S-Adenosyl-L-methionine + S + Dethiobiotin -> L-Methionine + H+ + BIOT + 5'-Deoxyadenosine in the cytosol. Biotin synthase (EC 2.8.1.6), no gene assigned.
- ATP + 1,2-Diacyl-sn-glycerol didodecanoyl -> ADP + 1,2-didodecanoyl-sn-glycerol 3-phosphate in the cytosol. diacylglycerol kinase (n-C12:0) (EC 2.7.1.107), no gene assigned.
- ATP + 1,2-Diacyl-sn-glycerol ditetradecanoyl -> ADP + 1,2-ditetradecanoyl-sn-glycerol 3-phosphate in the cytosol. diacylglycerol kinase (n-C14:0) (EC 2.7.1.107), no gene assigned.
- ATP + 1,2-Diacyl-sn-glycerol ditetradec-7-enoyl -> ADP + 1,2-ditetradec-7-enoyl-sn-glycerol 3-phosphate in the cytosol. diacylglycerol kinase (n-C14:1) (EC 2.7.1.107), no gene assigned.
- ATP + 1,2-Diacyl-sn-glycerol dihexadecanoyl -> ADP + 1,2-dihexadecanoyl-sn-glycerol 3-phosphate in the cytosol. diacylglycerol kinase (n-C16:0) (EC 2.7.1.107), no gene assigned.
- ATP + 1,2-Diacyl-sn-glycerol dihexadec-9-enoyl -> ADP + 1,2-dihexadec-9-enoyl-sn-glycerol 3-phosphate in the cytosol. diacylglycerol kinase (n-C16:1) (EC 2.7.1.107), no gene assigned.
- ATP + 1,2-Diacyl-sn-glycerol dioctadecanoyl -> ADP + 1,2-dioctadecanoyl-sn-glycerol 3-phosphate in the cytosol. diacylglycerol kinase (n-C18:0) (EC 2.7.1.107), no gene assigned.
- ATP + 1,2-Diacyl-sn-glycerol dioctadec-11-enoyl -> ADP + 1,2-dioctadec-11-enoyl-sn-glycerol 3-phosphate in the cytosol. diacylglycerol kinase (n-C18:1) (EC 2.7.1.107), no gene assigned.
- NADH + H+ + trans-3-cis-5-dodecenoyl-[acyl-carrier protein] -> NAD + cis-dodec-5-enoyl-[acyl-carrier protein] in the cytosol. enoyl-[acyl-carrier-protein] reductase (NADH) (n-C12:1) (EC 1.3.1.9), no gene assigned.
- NADPH + H+ + trans-3-cis-5-dodecenoyl-[acyl-carrier protein] -> NADP + cis-dodec-5-enoyl-[acyl-carrier protein] in the cytosol. enoyl-[acyl-carrier-protein] reductase (NADPH) (n-C12:1) (EC 1.3.1.10), no gene assigned.
- NADH + H+ + trans-3-cis-7-myristoleoyl-[acyl-carrier protein] -> NAD + Tetradecenoyl-ACP in the cytosol. enoyl-[acyl-carrier-protein] reductase (NADH) (n-C14:1) (EC 1.3.1.9), no gene assigned.
- NADPH + H+ + trans-3-cis-7-myristoleoyl-[acyl-carrier protein] -> NADP + Tetradecenoyl-ACP in the cytosol. enoyl-[acyl-carrier-protein] reductase (NADPH) (n-C14:1) (EC 1.3.1.10), no gene assigned.
- NADH + H+ + trans-3-cis-9-palmitoleoyl-[acyl-carrier protein] -> NAD + Hexadecenoyl-ACP in the cytosol. enoyl-[acyl-carrier-protein] reductase (NADH) (n-C16:1) (EC 1.3.1.9), no gene assigned.
- NADPH + H+ + trans-3-cis-9-palmitoleoyl-[acyl-carrier protein] -> NADP + Hexadecenoyl-ACP in the cytosol. enoyl-[acyl-carrier-protein] reductase (NADPH) (n-C16:1) (EC 1.3.1.10), no gene assigned.
- NADH + H+ + trans-octadec-2-enoyl-[acyl-carrier protein] -> NAD + Octadecanoyl-ACP in the cytosol. enoyl-[acyl-carrier-protein] reductase (NADH) (n-C18:0) (EC 1.3.1.9), no gene assigned.
- NADPH + H+ + trans-octadec-2-enoyl-[acyl-carrier protein] -> NADP + Octadecanoyl-ACP in the cytosol. enoyl-[acyl-carrier-protein] reductase (NADPH) (n-C18:0) (EC 1.3.1.10), no gene assigned.
- NADH + H+ + trans-3-cis-11-vacceoyl-[acyl-carrier protein] -> NAD + Octadecenoyl-ACP in the cytosol. enoyl-[acyl-carrier-protein] reductase (NADH) (n-C18:1) (EC 1.3.1.9), no gene assigned.
- NADPH + H+ + trans-3-cis-11-vacceoyl-[acyl-carrier protein] -> NADP + Octadecenoyl-ACP in the cytosol. enoyl-[acyl-carrier-protein] reductase (NADPH) (n-C18:1) (EC 1.3.1.10), no gene assigned.
- H2O + (2E)-Octadecenoyl-CoA -> (S)-3-Hydroxyoctadecanoyl-CoA in the cytosol. 3-hydroxyacyl-CoA dehydratase (3-hydroxyoctadecanoyl-CoA) (EC 4.2.1.17), no gene assigned.
- ATP + CoA + H+ + Decanoate -> PPi + AMP + Decanoyl-CoA in the cytosol. fatty-acid-CoA ligase (decanoate transport via vectoral Co-A coupling) (EC 6.2.1.3), no gene assigned.
- ATP + CoA + H+ + Hexanoate -> PPi + AMP + Hexanoyl-CoA in the cytosol. fatty-acid-CoA ligase (hexanoate transport via vectoral Co-A coupling) (EC 6.2.1.3), no gene assigned.
- ATP + CoA + H+ + octanoate -> PPi + AMP + Octanoyl-CoA in the cytosol. fatty-acid-CoA ligase (octanoate transport via vectoral Co-A coupling) (EC 6.2.1.3), no gene assigned.
- H2O + Glycerophosphoserine -> L-Serine + Glycerol-3-phosphate in the cytosol. Glycerophosphodiester phosphodiesterase (Glycerophosphoserine) (EC 3.1.4.46), no gene assigned.
- L-Serine + CDP-diacylglycerol -> CMP + phosphatidylserine (Ecoli) in the cytosol. Phosphatidylserine syntase (Ecoli) (EC 2.7.8.8), no gene assigned.
- H2O + 1-Acyl-sn-glycero-3-phosphoethanolamine dodecanoyl -> H+ + Glycerophosphoethanolamine + ddca in the cytosol. Lysophospholipase L1 (2-acylglycerophosphoethanolamine, n-C12:0) (periplasm) (EC 3.1.1.5), no gene assigned.
- H2O + 1-Acyl-sn-glycero-3-phosphoethanolamine tetradecanoyl -> H+ + Glycerophosphoethanolamine + Myristic acid in the cytosol. Lysophospholipase L1 (2-acylglycerophosphoethanolamine, n-C14:0) (periplasm) (EC 3.1.1.5), no gene assigned.
- H2O + 1-Acyl-sn-glycero-3-phosphoethanolamine tetradec-7-enoyl -> H+ + Glycerophosphoethanolamine + tetradecenoate in the cytosol. Lysophospholipase L1 (2-acylglycerophosphoethanolamine, n-C14:1) (periplasm) (EC 3.1.1.5), no gene assigned.
- H2O + 1-Acyl-sn-glycero-3-phosphoethanolamine hexadecanoyl -> H+ + Palmitate + Glycerophosphoethanolamine in the cytosol. Lysophospholipase L1 (2-acylglycerophosphoethanolamine, n-C16:0) (periplasm) (EC 3.1.1.5), no gene assigned.
- H2O + 1-Acyl-sn-glycero-3-phosphoethanolamine hexadec-9-enoyl -> H+ + Glycerophosphoethanolamine + hexadecenoate in the cytosol. Lysophospholipase L1 (2-acylglycerophosphoethanolamine, n-C16:1) (periplasm) (EC 3.1.1.5), no gene assigned.
- H2O + H+ + L-2-Lysophosphatidylethanolamine -> Glycerophosphoethanolamine + ocdca in the cytosol. Lysophospholipase L1 (2-acylglycerophosphoethanolamine, n-C18:0) (periplasm) (EC 3.1.1.5), no gene assigned.
- H2O + L-2-Lysophosphatidylethanolamine -> H+ + Glycerophosphoethanolamine + octadecenoate in the cytosol. Lysophospholipase L1 (2-acylglycerophosphoethanolamine, n-C18:1) (periplasm) (EC 3.1.1.5), no gene assigned.
- H2O + 1-Acyl-sn-glycero-3-phosphoglycerol dodecanoyl -> H+ + ddca + Glycerophosphoglycerol in the cytosol. Lysophospholipase L1 (2-acylglycerophosphoglycerol, n-C12:0) (periplasm) (EC 3.1.1.5), no gene assigned.
- H2O + Glycerophosphoglycerol -> Glycerol-3-phosphate + Glycerol in the cytosol. Glycerophosphodiester phosphodiesterase (Glycerophosphoglycerol) (EC 3.1.4.46), no gene assigned.
- H2O + 1-Acyl-sn-glycero-3-phosphoglycerol tetradecanoyl -> H+ + Glycerophosphoglycerol + Myristic acid in the cytosol. Lysophospholipase L1 (2-acylglycerophosphoglycerol, n-C14:0) (periplasm) (EC 3.1.1.5), no gene assigned.
- H2O + 1-Acyl-sn-glycero-3-phosphoglycerol tetradec-7-enoyl -> H+ + Glycerophosphoglycerol + tetradecenoate in the cytosol. Lysophospholipase L1 (2-acylglycerophosphoglycerol, n-C14:1) (periplasm) (EC 3.1.1.5), no gene assigned.
- H2O + 1-Acyl-sn-glycero-3-phosphoglycerol hexadecanoyl -> H+ + Palmitate + Glycerophosphoglycerol in the cytosol. Lysophospholipase L1 (2-acylglycerophosphoglycerol, n-C16:0) (periplasm) (EC 3.1.1.5), no gene assigned.
- H2O + 1-Acyl-sn-glycero-3-phosphoglycerol hexadec-9-enoyl -> H+ + Glycerophosphoglycerol + hexadecenoate in the cytosol. Lysophospholipase L1 (2-acylglycerophosphoglycerol, n-C16:1) (periplasm) (EC 3.1.1.5), no gene assigned.
- H2O + 1-Acyl-sn-glycero-3-phosphoglycerol octadecanoyl -> H+ + ocdca + Glycerophosphoglycerol in the cytosol. Lysophospholipase L1 (2-acylglycerophosphoglycerol, n-C18:0) (periplasm) (EC 3.1.1.5), no gene assigned.
- H2O + 1-Acyl-sn-glycero-3-phosphoglycerol octadec-11-enoyl -> H+ + Glycerophosphoglycerol + octadecenoate in the cytosol. Lysophospholipase L1 (2-acylglycerophosphoglycerol, n-C18:1) (periplasm) (EC 3.1.1.5), no gene assigned.
- H2O + 2-dodecanoyl-sn-glycerol 3-phosphate -> H+ + Glycerol-3-phosphate + ddca in the cytosol. Lysophospholipase L2 (2-acylglycerophosphotidate, n-C12:0) (EC 3.1.1.5), no gene assigned.
- H2O + 2-tetradecanoyl-sn-glycerol 3-phosphate -> H+ + Glycerol-3-phosphate + Myristic acid in the cytosol. Lysophospholipase L2 (2-acylglycerophosphotidate, n-C14:0) (EC 3.1.1.5), no gene assigned.
- H2O + 2-tetradec-7-enoyl-sn-glycerol 3-phosphate -> H+ + Glycerol-3-phosphate + tetradecenoate in the cytosol. Lysophospholipase L2 (2-acylglycerophosphotidate, n-C14:1) (EC 3.1.1.5), no gene assigned.
- H2O + 2-hexadecanoyl-sn-glycerol 3-phosphate -> H+ + Glycerol-3-phosphate + Palmitate in the cytosol. Lysophospholipase L2 (2-acylglycerophosphotidate, n-C16:0) (EC 3.1.1.5), no gene assigned.
- H2O + 2-hexadec-9-enoyl-sn-glycerol 3-phosphate -> H+ + Glycerol-3-phosphate + hexadecenoate in the cytosol. Lysophospholipase L2 (2-acylglycerophosphotidate, n-C16:1) (EC 3.1.1.5), no gene assigned.
- H2O + 2-octadecanoyl-sn-glycerol 3-phosphate -> H+ + Glycerol-3-phosphate + ocdca in the cytosol. Lysophospholipase L2 (2-acylglycerophosphotidate, n-C18:0) (EC 3.1.1.5), no gene assigned.
- H2O + 2-octadec-11-enoyl-sn-glycerol 3-phosphate -> H+ + Glycerol-3-phosphate + octadecenoate in the cytosol. Lysophospholipase L2 (2-acylglycerophosphotidate, n-C18:1) (EC 3.1.1.5), no gene assigned.
- H2O + 2-Acyl-sn-glycero-3-phosphoethanolamine dodecanoyl -> H+ + Glycerophosphoethanolamine + ddca in the cytosol. Lysophospholipase L2 (2-acylglycerophosphoethanolamine, n-C12:0) (EC 3.1.1.5), no gene assigned.
- H2O + 2-Acyl-sn-glycero-3-phosphoethanolamine tetradecanoyl -> H+ + Glycerophosphoethanolamine + Myristic acid in the cytosol. Lysophospholipase L2 (2-acylglycerophosphoethanolamine, n-C14:0) (EC 3.1.1.5), no gene assigned.
- H2O + 2-Acyl-sn-glycero-3-phosphoethanolamine tetradec-7-enoyl -> H+ + Glycerophosphoethanolamine + tetradecenoate in the cytosol. Lysophospholipase L2 (2-acylglycerophosphoethanolamine, n-C14:1) (EC 3.1.1.5), no gene assigned.
- H2O + 2-Acyl-sn-glycero-3-phosphoethanolamine (n-C16:0) -> H+ + Palmitate + Glycerophosphoethanolamine in the cytosol. Lysophospholipase L2 (2-acylglycerophosphoethanolamine, n-C16:0) (EC 3.1.1.5), no gene assigned.
- H2O + 2-Acyl-sn-glycero-3-phosphoethanolamine hexadec-9-enoyl -> H+ + Glycerophosphoethanolamine + hexadecenoate in the cytosol. Lysophospholipase L2 (2-acylglycerophosphoethanolamine, n-C16:1) (EC 3.1.1.5), no gene assigned.
- H2O + 2-Acyl-sn-glycero-3-phosphoethanolamine (n-C18:0) -> H+ + Glycerophosphoethanolamine + ocdca in the cytosol. Lysophospholipase L2 (2-acylglycerophosphoethanolamine, n-C18:0) (EC 3.1.1.5), no gene assigned.
- H2O + 2-Acyl-sn-glycero-3-phosphoethanolamine octadec-11-enoyl -> H+ + Glycerophosphoethanolamine + octadecenoate in the cytosol. Lysophospholipase L2 (2-acylglycerophosphoethanolamine, n-C18:1) (EC 3.1.1.5), no gene assigned.
- H2O + 2-Acyl-sn-glycero-3-phosphoglycerol dodecanoyl -> H+ + ddca + Glycerophosphoglycerol in the cytosol. Lysophospholipase L2 (2-acylglycerophosphoglycerol, n-C12:0) (EC 3.1.1.5), no gene assigned.
- H2O + 2-Acyl-sn-glycero-3-phosphoglycerol tetradecanoyl -> H+ + Glycerophosphoglycerol + Myristic acid in the cytosol. Lysophospholipase L2 (2-acylglycerophosphoglycerol, n-C14:0) (EC 3.1.1.5), no gene assigned.
- H2O + 2-Acyl-sn-glycero-3-phosphoglycerol tetradec-7-enoyl -> H+ + Glycerophosphoglycerol + tetradecenoate in the cytosol. Lysophospholipase L2 (2-acylglycerophosphoglycerol, n-C14:1) (EC 3.1.1.5), no gene assigned.
- H2O + 2-Acyl-sn-glycero-3-phosphoglycerol hexadecanoyl -> H+ + Palmitate + Glycerophosphoglycerol in the cytosol. Lysophospholipase L2 (2-acylglycerophosphoglycerol, n-C16:0) (EC 3.1.1.5), no gene assigned.
- H2O + 2-Acyl-sn-glycero-3-phosphoglycerol hexadec-9-enoyl -> H+ + Glycerophosphoglycerol + hexadecenoate in the cytosol. Lysophospholipase L2 (2-acylglycerophosphoglycerol, n-C16:1) (EC 3.1.1.5), no gene assigned.
- H2O + 2-Acyl-sn-glycero-3-phosphoglycerol octadecanoyl -> H+ + ocdca + Glycerophosphoglycerol in the cytosol. Lysophospholipase L2 (2-acylglycerophosphoglycerol, n-C18:0) (EC 3.1.1.5), no gene assigned.
- H2O + 2-Acyl-sn-glycero-3-phosphoglycerol octadec-11-enoyl -> H+ + Glycerophosphoglycerol + octadecenoate in the cytosol. Lysophospholipase L2 (2-acylglycerophosphoglycerol, n-C18:1) (EC 3.1.1.5), no gene assigned.
- ATP + L-Lysine + H+ + tRNA(Lys) -> PPi + AMP + L-Lysine-tRNA (Lys) in the cytosol. Lysyl-tRNA synthetase (EC 6.1.1.6), no gene assigned.
- H2O + two disacharide linked murein units, pentapeptide crosslinked tetrapeptide (A2pm->D-ala) (middle of chain) <-> Ala-Ala + two disacharide linked murein units, tripeptide crosslinked tetrapeptide (A2pm->D-ala) (middle of chain) in the cytosol. murein L,D-carboxypeptidase (murein5px4p) (periplasm) (EC 3.4.17.13), no gene assigned.
- H2O + two linked disacharide pentapeptide murein units (uncrosslinked, middle of chain) <-> Ala-Ala + two linked disacharide pentapeptide and tripeptide murein units (uncrosslinked, middle of chain) in the cytosol. murein L,D-carboxypeptidase (murein5p5p) (periplasm) (EC 3.4.17.13), no gene assigned.
- H2O + two disacharide linked murein units, pentapeptide corsslinked tripeptide (A2pm->A2pm) (middle of chain) <-> Ala-Ala + two disacharide linked murein units, tripeptide crosslinked tripeptide (A2pm->A2pm) (middle of chain) in the cytosol. murein L,D-carboxypeptidase (murein5px3p) (periplasm) (EC 3.4.17.13), no gene assigned.
- H2O + dIMP -> Phosphate + H+ + Deoxyinosine in the cytosol. 5'-nucleotidase (dIMP) (EC 3.1.3.5), no gene assigned.
- H2O + GTP -> H+ + Guanosine + Triphosphate in the cytosol. Nucleoside triphosphate tripolyhydrolase (EC 3.1.5.1), no gene assigned.
- 3-phosphoadenylylsulfate + glutaredoxin (reduced) -> Adenosine 3-5-bisphosphate + Sulfite + glutaredoxin (oxidized) in the cytosol. phosphoadenylyl-sulfate reductase (glutaredoxin) (EC 1.8.4.8), no gene assigned.
- H2O + Adenosine 3-5-bisphosphate -> Phosphate + AMP + H+ in the cytosol. Adenosine 3',5'-bisphosphate 3'(2')-phosphohydrolase (EC 3.1.3.7), no gene assigned.
- ATP + Phosphate + H+ <-> ADP + PPi in the cytosol. polyphosphate kinase (EC 2.7.4.1), no gene assigned.
- H2O + UDP-N-acetylglucosamine -> UMP + N-Acetyl-D-glucosamine1-phosphate in the cytosol. UDP-N-acetyl-D-glucosamine pyrophosphohydrolase (periplasm) (EC 3.6.1.45), no gene assigned.
- H2O + N-Acetyl-D-glucosamine1-phosphate -> Phosphate + H+ + N-Acetyl-D-glucosamine in the cytosol. N-acetyl-D-glucosamine 1-phosphatase (periplasm) (EC 3.1.3.10), no gene assigned.
- ATP + N-Acetyl-D-glucosamine <-> ADP + N-Acetyl-D-glucosamine1-phosphate in the cytosol. ATP:N-acetyl-D-glucosamine 1-phosphotransferase (EC 2.7.1.162), no gene assigned.
- H2O + UDP-galactose -> UMP + D-Galactose 1-phosphate in the cytosol. UDPgalactose pyrophosphohydrolase (EC 3.6.1.45), no gene assigned.
- H2O + D-Galactose 1-phosphate -> Phosphate + H+ + Galactose in the cytosol. D-galactose 1-phosphatase (EC 3.1.3.10), no gene assigned.
- H2O + UDPglucuronate -> UMP + D-Glucuronate 1-phosphate in the cytosol. UDP-D-glucuronate pyrophosphohydrolase (periplasm) (EC 3.6.1.45), no gene assigned.
- NADH + H+ + L-Sorbose -> NAD + D-Gulitol in the cytosol. L-sorbitol dehydrogenase (L-sorbose-producing) (EC 1.1.1.14), no gene assigned.
- Amylose <-> Glycogen in the cytosol. 1,4-alpha-glucan branching enzyme (EC 2.4.1.18), no gene assigned.
- Phosphate + H+ + Glycogen <-> Glucose-1-phosphate + glycogen(n-1) in the cytosol. cpd00155 phosphorylase (EC 2.4.1.1), no gene assigned.
- Phosphate + H+ + branching glycogen <-> Glucose-1-phosphate + glycogen(n-1)branch in the cytosol. glycogen phosphorylase (EC 2.4.1.1), no gene assigned.
- ADPglucose + glycogen(n-1) <-> ADP + Glycogen in the cytosol. glycogen synthase (ADPGlc) (EC 2.4.1.21), no gene assigned.
- Glycogen <-> branching glycogen in the cytosol. 1,4-alpha-glucan branching enzyme (glycogen -> bglycogen) (EC 2.4.1.18), no gene assigned.
- UDP-glucose + glycogen(n-1) <-> UDP + Glycogen in the cytosol. glycogen synthase (UDPGlc) (EC 2.4.1.11), no gene assigned.
- NADH + L-Glutamyl 5-phosphate <-> NAD + Phosphate + L-Glutamate5-semialdehyde in the cytosol. glutamate-5-semialdehyde dehydrogenase (EC 1.2.1.41), no gene assigned.
- ATP + CoA + H+ + hexacosanoate -> PPi + AMP + Hexacosanoyl-CoA in the cytosol. fatty-acid--CoA ligase (n-C26:0), peroxisomal (EC 6.2.1.3), no gene assigned.
- ATP + CoA + H+ + tetracosanoate -> PPi + AMP + Lignoceroyl-CoA in the cytosol. fatty-acid--CoA ligase (n-C24:0), peroxisomal (EC 6.2.1.3), no gene assigned.
- ATP + CoA + H+ + octadecynoate -> PPi + AMP + Octadecynoyl-CoA in the cytosol. fatty-acid--CoA ligase (octadecynoate) (EC 6.2.1.3), no gene assigned.
- H2O + trans-Hexacos-2-enoyl-CoA <-> (S)-3-Hydroxyhexacosyl-CoA in the cytosol. 3-hydroxyacyl-CoA dehydratase (3-hydroxyhexacosyl-CoA), peroxisomal (EC 4.2.1.17), no gene assigned.
- S + Dethiobiotin -> 2 H+ + BIOT in the cytosol. biotin synthase (EC 2.8.1.6), no gene assigned.
- GTP + Mevalonic acid -> GDP + 5-phosphomevalonate in the cytosol. mevalonate kinase (gtp) (EC 2.7.1.36), no gene assigned.
- S-Adenosyl-L-methionine + Cytosine -> S-Adenosyl-homocysteine + H+ + 5-Methylcytosine in the cytosol. cytosine 5-methyltransferase (EC 2.1.1.37), no gene assigned.
- 2,3-Dihydroxy-3-methylvalerate -> H2O + (R)-2-Oxo-3-methylpentanoate in the cytosol. dihydroxy-acid dehydratase (2,3-dihydroxy-3-methylpentanoate) (EC 4.2.1.9), no gene assigned.
- Starch <-> Dextrin in the cytosol. alpha-amylase (EC 3.2.1.1), no gene assigned.
- 2 H2O + Arabinan <-> 3 L-Arabinose in the cytosol. alpha-N-arabinofuranosidase (EC 3.2.1.55), no gene assigned.
- H2O + Salicin-6P -> D-glucose-6-phosphate + Saligenin in the cytosol. Salicin 6-phosphate glucohydrolase (EC 3.2.1.86), no gene assigned.
- H2O + 1,4-beta-D-Xylan <-> Xylose in the cytosol. xylan 1,4-beta-xylosidase (EC 3.2.1.37), no gene assigned.
- ATP + CoA + Fatty acid (Iso-C16:1) -> PPi + AMP + Iso-C16:1 CoA in the cytosol. fatty-acid--CoA ligase (Iso-C16:1) (EC 6.2.1.3), no gene assigned.
- ATP + CoA + Fatty acid (Anteiso-C17:1) -> PPi + AMP + Anteiso-C17:1 CoA in the cytosol. fatty-acid--CoA ligase (anteiso-C17:1) (EC 6.2.1.3), no gene assigned.
- ATP + CoA + Fatty acid (Iso-C17:1) -> PPi + AMP + Iso-C17:1 CoA in the cytosol. fatty-acid--CoA ligase (Iso-C17:1) (EC 6.2.1.3), no gene assigned.
- H2O + CMP + H+ -> NH3 + UMP in the cytosol. dCMP deaminase (CMP) (EC 3.5.4.12), no gene assigned.
- NAD + GTP -> NADP + GDP in the cytosol. NAD kinase (GTP) (EC 2.7.1.23), no gene assigned.
- NAD + dGTP -> NADP + dGDP in the cytosol. NAD kinase (dGTP) (EC 2.7.1.23), no gene assigned.
- NAD + TTP -> NADP + dTDP in the cytosol. NAD kinase (dTTP) (EC 2.7.1.23), no gene assigned.
- H2O + ATP + Cbl <-> Phosphate + PPi + Calomide in the cytosol. cob(I)alamin adenosyltransferase (EC 2.5.1.17), no gene assigned.
- H2O + Phosphatidylglycerophosphate -> Phosphate + H+ + Phospatidylglycerol (Ecoli) in the cytosol. Phosphatidylglycerol phosphate phosphatase (Ecoli) (EC 3.1.3.27), no gene assigned.
- 45 CDPglycerol + N-Acetyl-beta-D-mannosaminyl-1,4-N-acetyl-D- glucosaminyldiphosphoundecaprenol -> 45 CMP + Prenol-45n teichoic acid in the cytosol. CDP-glycerol:poly(glycerophosphate) glycerophosphotransferase (EC 2.7.8.12), no gene assigned.
- 45 UDP-glucose + Prenol-45n teichoic acid -> 45 UDP + Prenol-45n teichoic acid-glucose substituted in the cytosol. Poly(glycerol-phosphate) alpha-glucosyltransferase (EC 2.4.1.52), no gene assigned.
- Prenol-45n teichoic acid + Peptidoglycan polymer (n-1 subunits) -> Undecaprenylphosphate + glycerol teichoic acid (n=45), linked, unsubstituted in the cytosol. Teichoic acid (unsubstituted) export (EC 3.6.3.40), no gene assigned.
- ATP + 1,2-Diisoheptadecanoyl-sn-glycerol -> ADP + 1,2-diisoheptadecanoyl-sn-glycerol 3-phosphate in the cytosol. isoheptadecanoyl-Diacylglycerol kinase (EC 2.7.1.107), no gene assigned.
- ATP + 1,2-Dianteisoheptadecanoyl-sn-glycerol -> ADP + 1,2-dianteisoheptadecanoyl-sn-glycerol 3-phosphate in the cytosol. anteisoheptadecanoyl-Diacylglycerol kinase (EC 2.7.1.107), no gene assigned.
- ATP + 1,2-Diisotetradecanoyl-sn-glycerol -> ADP + 1,2-diisotetradecanoyl-sn-glycerol 3-phosphate in the cytosol. isotetradecanoyl-Diacylglycerol kinase (EC 2.7.1.107), no gene assigned.
- ATP + 1,2-Diisopentadecanoyl-sn-glycerol -> ADP + 1,2-diisopentadecanoyl-sn-glycerol 3-phosphate in the cytosol. isopentadecanoyl-Diacylglycerol kinase (EC 2.7.1.107), no gene assigned.
- ATP + 1,2-Dianteisopentadecanoyl-sn-glycerol -> ADP + 1,2-dianteisopentadecanoyl-sn-glycerol 3-phosphate in the cytosol. anteisopentadecanoyl-Diacylglycerol kinase (EC 2.7.1.107), no gene assigned.
- ATP + 1,2-Diisohexadecanoyl-sn-glycerol -> ADP + 1,2-diisohexadecanoyl-sn-glycerol 3-phosphate in the cytosol. isohexadecanoyl-Diacylglycerol kinase (EC 2.7.1.107), no gene assigned.
- 24 CDPglycerol + Diglucosyl-1,2 dipalmitoylglycerol -> 24 CMP + Palmitoyllipoteichoic acid (n=24), linked, unsubstituted in the cytosol. palmitoyl-lipoteichoic acid synthesis (n=24), linked, unsubstituted (EC 2.7.8.12), no gene assigned.
- 24 UDP-glucose + Palmitoyllipoteichoic acid (n=24), linked, unsubstituted -> 24 UDP + Palmitoyllipoteichoic acid (n=24), linked, glucose substituted in the cytosol. palmitoyl-lipoteichoic acid synthesis (n=24), linked, glucose substituted (EC 2.4.1.52), no gene assigned.
- 24 CDPglycerol + Diglucosyl-1,2 dimyristoylglycerol -> 24 CMP + Myristoyllipoteichoic acid (n=24), linked, unsubstituted in the cytosol. myristoyl-lipoteichoic acid synthesis (n=24), linked, unsubstituted (EC 2.7.8.12), no gene assigned.
- 24 UDP-glucose + Myristoyllipoteichoic acid (n=24), linked, unsubstituted -> 24 UDP + Myristoyllipoteichoic acid (n=24), linked, glucose substituted in the cytosol. myristoyl-lipoteichoic acid synthesis (n=24), linked, glucose substituted (EC 2.4.1.52), no gene assigned.
- 24 CDPglycerol + Diglucosyl-1,2 distearoylglycerol -> 24 CMP + Stearoyllipoteichoic acid (n=24), linked, unsubstituted in the cytosol. stearoyl-lipoteichoic acid synthesis (n=24), linked, unsubstituted (EC 2.7.8.12), no gene assigned.
- 24 UDP-glucose + Stearoyllipoteichoic acid (n=24), linked, unsubstituted -> 24 UDP + Stearoyllipoteichoic acid (n=24), linked, glucose substituted in the cytosol. stearoyl-lipoteichoic acid synthesis (n=24), linked, glucose substituted (EC 2.4.1.52), no gene assigned.
- 24 CDPglycerol + Diglucosyl-1,2 diisoheptadecanoylglycerol -> 24 CMP + Isoheptadecanoyllipoteichoic acid (n=24), linked, unsubstituted in the cytosol. isoheptadecanoyl-lipoteichoic acid synthesis (n=24), linked, unsubstituted (EC 2.7.8.12), no gene assigned.
- 24 UDP-glucose + Isoheptadecanoyllipoteichoic acid (n=24), linked, unsubstituted -> 24 UDP + Isoheptadecanoyllipoteichoic acid (n=24), linked, glucose substituted in the cytosol. isoheptadecanoyl-lipoteichoic acid synthesis (n=24), linked, glucose substituted (EC 2.4.1.52), no gene assigned.
- 24 CDPglycerol + Diglucosyl-1,2 dianteisoheptadecanoylglycerol -> 24 CMP + Anteisoheptadecanoyllipoteichoic acid (n=24), linked, unsubstituted in the cytosol. anteisoheptadecanoyl-lipoteichoic acid synthesis (n=24), linked, unsubstituted (EC 2.7.8.12), no gene assigned.
- 24 UDP-glucose + Anteisoheptadecanoyllipoteichoic acid (n=24), linked, unsubstituted -> 24 UDP + Anteisoheptadecanoyllipoteichoic acid (n=24), linked, glucose substituted in the cytosol. anteisoheptadecanoyl-lipoteichoic acid synthesis (n=24), linked, glucose substituted (EC 2.4.1.52), no gene assigned.
- 24 CDPglycerol + Diglucosyl-1,2 diisotetradecanoylglycerol -> 24 CMP + Isotetradecanoyllipoteichoic acid (n=24), linked, unsubstituted in the cytosol. isotetradecanoyl-lipoteichoic acid synthesis (n=24), linked, unsubstituted (EC 2.7.8.12), no gene assigned.
- 24 UDP-glucose + Isotetradecanoyllipoteichoic acid (n=24), linked, unsubstituted -> 24 UDP + Isotetradecanoyllipoteichoic acid (n=24), linked, glucose substituted in the cytosol. isotetradecanoyl-lipoteichoic acid synthesis (n=24), linked, glucose substituted (EC 2.4.1.52), no gene assigned.
- 24 CDPglycerol + Diglucosyl-1,2 diisopentadecanoylglycerol -> 24 CMP + Isopentadecanoyllipoteichoic acid (n=24), linked, unsubstituted in the cytosol. isopentadecanoyl-lipoteichoic acid synthesis (n=24), linked, unsubstituted (EC 2.7.8.12), no gene assigned.
- 24 UDP-glucose + Isopentadecanoyllipoteichoic acid (n=24), linked, unsubstituted -> 24 UDP + Isopentadecanoyllipoteichoic acid (n=24), linked, glucose substituted in the cytosol. isopentadecanoyl-lipoteichoic acid synthesis (n=24), linked, glucose substituted (EC 2.4.1.52), no gene assigned.
- 24 CDPglycerol + Diglucosyl-1,2 dianteisopentadecanoylglycerol -> 24 CMP + Anteisopentadecanoyllipoteichoic acid (n=24), linked, unsubstituted in the cytosol. anteisopentadecanoyl-lipoteichoic acid synthesis (n=24), linked, unsubstituted (EC 2.7.8.12), no gene assigned.
- 24 UDP-glucose + Anteisopentadecanoyllipoteichoic acid (n=24), linked, unsubstituted -> 24 UDP + Anteisopentadecanoyllipoteichoic acid (n=24), linked, glucose substituted in the cytosol. anteisopentadecanoyl-lipoteichoic acid synthesis (n=24), linked, glucose substituted (EC 2.4.1.52), no gene assigned.
- 24 CDPglycerol + Diglucosyl-1,2 diisohexadecanoylglycerol -> 24 CMP + Isohexadecanoyllipoteichoic acid (n=24), linked, unsubstituted in the cytosol. isohexadecanoyl-lipoteichoic acid synthesis (n=24), linked, unsubstituted (EC 2.7.8.12), no gene assigned.
- 24 UDP-glucose + Isohexadecanoyllipoteichoic acid (n=24), linked, unsubstituted -> 24 UDP + Isohexadecanoyllipoteichoic acid (n=24), linked, glucose substituted in the cytosol. isohexadecanoyl-lipoteichoic acid synthesis (n=24), linked, glucose substituted (EC 2.4.1.52), no gene assigned.
- ATP + CoA + H+ + fa1 -> PPi + AMP + Iso-C14:0 CoA in the cytosol. fatty-acid--CoA ligase (Iso-C14:0) (EC 6.2.1.3), no gene assigned.
- ATP + CoA + H+ + fa4 -> PPi + AMP + Anteiso-C15:0 CoA in the cytosol. fatty-acid--CoA ligase (anteiso-C15:0) (EC 6.2.1.3), no gene assigned.
- ATP + CoA + H+ + fa3 -> PPi + AMP + Iso-C15:0 CoA in the cytosol. fatty-acid--CoA ligase (Iso-C15:0) (EC 6.2.1.3), no gene assigned.
- ATP + CoA + H+ + fa6 -> PPi + AMP + Iso-C16:0 CoA in the cytosol. fatty-acid--CoA ligase (Iso-C16:0) (EC 6.2.1.3), no gene assigned.
- ATP + CoA + H+ + fa12 -> PPi + AMP + Anteiso-C17:0 CoA in the cytosol. fatty-acid--CoA ligase (anteiso-C17:0) (EC 6.2.1.3), no gene assigned.
- ATP + CoA + H+ + fa11 -> PPi + AMP + Iso-C17:0 CoA in the cytosol. fatty-acid--CoA ligase (Iso-C17:0) (EC 6.2.1.3), no gene assigned.
- Protoporphyrin + Iron(II) mycobactin T <-> Heme + 2 H+ + mycobactin T in the cytosol. Ferrochelatase, no gene assigned.
- Fe2+ + Protoporphyrin <-> Heme + 2 H+ in the cytosol. ferrochelatase, no gene assigned.
- Iron(II) mycobactin T <-> Fe2+ + mycobactin T in the cytosol. Mycobactin Fe transfer, no gene assigned.
- S-Adenosyl-L-methionine + tRNA uridine -> S-Adenosyl-homocysteine + H+ + tRNA containing thymine in the cytosol. S-Adenosyl-L-methionine:tRNA (uracil-5-)-methyltransferase (EC 2.1.1.35), no gene assigned.
- S-Adenosyl-L-methionine + tRNA guanine -> S-Adenosyl-homocysteine + H+ + tRNA containing N1-methylguanine in the cytosol. S-Adenosyl-L-methionine:tRNA (guanine-N1-)-methyltransferase (EC 2.1.1.31), no gene assigned.
- S-Adenosyl-L-methionine + tRNA guanine -> S-Adenosyl-homocysteine + tRNA containing N7-methylguanine in the cytosol. S-Adenosyl-L-methionine:tRNA (guanine-N7-)-methyltransferase (EC 2.1.1.33), no gene assigned.
- S-Adenosyl-L-methionine + tRNA guanine -> S-Adenosyl-homocysteine + H+ + tRNA containing 2'-O-methylguanosine in the cytosol. S-Adenosyl-L-methionine:tRNA (guanosine-2'-O-)-methyltransferase (EC 2.1.1.34), no gene assigned.
- H2O + Penicillin G -> H+ + Benzylpenicilloic acid in the cytosol. rxn11599 (EC 3.5.2.6), no gene assigned.
- S-Adenosyl-L-methionine + tRNA UpsiC -> S-Adenosyl-homocysteine + H+ + tRNA TpsiC in the cytosol. S-Adenosyl-L-methionine:tRNA (uracil-5-)-methyltransferase (EC 2.1.1.35), no gene assigned.
- PPi + AICAR <-> PRPP + C04051 in the cytosol. adenine phosphoribosyltransferase (EC 2.4.2.7), no gene assigned.
- H2O + Crotonyl-CoA <-> 3-Hydroxybutyryl-CoA in the cytosol. 3-Hydroxybutyryl-CoA-hydratase, no gene assigned.
- NAD + 3-Hydroxybutyryl-CoA <-> NADH + H+ + Acetoacetyl-CoA in the cytosol. 3-Hydroxybutyryl-CoA-reductase, no gene assigned.
- NADP + H+ + ferrodoxin (reduced form 4:2) <-> NADPH + ferrodoxin (oxidized form 4:2) in the cytosol. ferredoxin-NADP reductase (EC 1.18.1.2), no gene assigned.
- D-Lactate + Menaquinone 7 -> Pyruvate + mql7 in the cytosol. D-lactate dehydrogenase (EC 1.1.2.4), no gene assigned.
- D-Lactate + methylmenaquinone 7 -> Pyruvate + methymenaquinol 7 in the cytosol. D-lactate dehydrogenase (EC 1.1.2.4), no gene assigned.
- L-Proline + Ubiquinone-8 -> H+ + 1-Pyrroline-5-carboxylate + Ubiquinol-8 in the cytosol. proline oxidase (EC 1.5.1.2), no gene assigned.
- 4-Aminobutanal + 1,3-Propanediamine + FADH2 -> H2O + FAD + Spermidine in the cytosol. Spermidine dehydrogenase, no gene assigned.
- 2 Undecaprenyl-diphospho-N-acetylmuramoyl--N-acetylglucosamine-L-ala-D-glu-meso-2-6-diaminopimeloyl-D-ala-D-ala -> 2 H+ + 2 Bactoprenyl diphosphate + two linked disacharide pentapeptide murein units (uncrosslinked, middle of chain) in the cytosol. Peptidoglycan subunit synthesis, no gene assigned.
- ATP + N-Acetyl-D-hexosamine <-> ADP + N-Acetyl-alpha-D-hexosamine 1-phosphate in the cytosol. ATP:N-acetyl-D-hexosamine 1-phosphotransferase (EC 2.7.1.162), no gene assigned.
- ATP + tRNA uridine + C15812 <-> PPi + AMP + C15811 + tRNA containing s2U in the cytosol. [enzyme]-S-sulfanylcysteine:tRNA-uridine sulfurtransferase(ATP-hydrolysing) (EC 2.8.1.4), no gene assigned.
- 2 H+ + 2 Cytochrome c2+ + Nitrate -> H2O + Nitrite + 2 Cytochrome c3+ in the cytosol. Nitrite:(acceptor) oxidoreductase (EC 1.7.99.4), no gene assigned.